Carbon fixation in photosynthetic organisms - Campylobacter jejuni 4031
KEGG pathway cjx00710
Organism: Campylobacter jejuni 4031 (Prokaryotes > Bacteria > Campylobacterota > Campylobacter)
Genes are placed on KEGG's reference pathway by orthology. The organism may not use every step.
Only part of this genome's gene assignments is listed here.
Class: Metabolism > Energy metabolism

Reductive pentose phosphate cycle (Calvin cycle) (module M00165, partly present):
1. CO2 + D-Ribulose 1,5-bisphosphate => 3-Phospho-D-glycerate. Reaction R00024.
2. 3-Phospho-D-glycerate => 3-Phospho-D-glyceroyl phosphate. ATP + 3-Phospho-D-glycerate <=> ADP + 3-Phospho-D-glyceroyl phosphate (R01512, EC 2.7.2.3). Catalysed by phosphoglycerate kinase: BN867_13820.
3. 3-Phospho-D-glyceroyl phosphate => D-Glyceraldehyde 3-phosphate. D-Glyceraldehyde 3-phosphate + Orthophosphate + NAD+ <=> 3-Phospho-D-glyceroyl phosphate + NADH + H+ (R01061, EC 1.2.1.12). Catalysed by glyceraldehyde 3-phosphate dehydrogenase (phosphorylating): BN867_13830.
4. D-Glyceraldehyde 3-phosphate <=> Glycerone phosphate (R01015, EC 5.3.1.1). Catalysed by triosephosphate isomerase (TIM): BN867_13810.
5. D-Glyceraldehyde 3-phosphate + Glycerone phosphate => D-Fructose 1,6-bisphosphate. D-Fructose 1,6-bisphosphate <=> Glycerone phosphate + D-Glyceraldehyde 3-phosphate (R01068, EC 4.1.2.13). Catalysed by fructose-bisphosphate aldolase, class II: BN867_06060.
6. D-Fructose 1,6-bisphosphate => D-Fructose 6-phosphate. D-Fructose 1,6-bisphosphate + H2O <=> D-Fructose 6-phosphate + Orthophosphate (R00762, EC 3.1.3.11). Catalysed by fructose-1,6-bisphosphatase I: BN867_08370.
7. D-Fructose 6-phosphate + D-Glyceraldehyde 3-phosphate <=> D-Erythrose 4-phosphate + D-Xylulose 5-phosphate (R01067, EC 2.2.1.1). Catalysed by transketolase: BN867_16140.
8. D-Erythrose 4-phosphate + Glycerone phosphate => Sedoheptulose 1,7-bisphosphate. Sedoheptulose 1,7-bisphosphate <=> Glycerone phosphate + D-Erythrose 4-phosphate (R01829, EC 4.1.2.13). Catalysed by fructose-bisphosphate aldolase, class II: BN867_06060.
9. From the product of step 7: D-Erythrose 4-phosphate + D-Fructose 6-phosphate => Sedoheptulose 7-phosphate + D-Glyceraldehyde 3-phosphate. Sedoheptulose 7-phosphate + D-Glyceraldehyde 3-phosphate <=> D-Erythrose 4-phosphate + D-Fructose 6-phosphate (R08575, EC 2.2.1.2). Catalysed by transaldolase: BN867_02580.
10. From the product of step 8: Sedoheptulose 1,7-bisphosphate => Sedoheptulose 7-phosphate. Reaction R01845.
11. Sedoheptulose 7-phosphate + D-Glyceraldehyde 3-phosphate <=> D-Ribose 5-phosphate + D-Xylulose 5-phosphate (R01641, EC 2.2.1.1). Catalysed by transketolase: BN867_16140.
12. D-Ribose 5-phosphate <=> D-Ribulose 5-phosphate (R01056, EC 5.3.1.6). Catalysed by ribose 5-phosphate isomerase B: BN867_09110.
13. From the product of step 11: D-Xylulose 5-phosphate => D-Ribulose 5-phosphate. D-Ribulose 5-phosphate <=> D-Xylulose 5-phosphate (R01529, EC 5.1.3.1). Catalysed by ribulose-phosphate 3-epimerase: BN867_04210.
14. D-Ribulose 5-phosphate => D-Ribulose 1,5-bisphosphate. Reaction R01523.

Further reactions:
  Oxaloacetate => (S)-Malate. (S)-Malate + NAD+ <=> Oxaloacetate + NADH + H+ (R00342, EC 1.1.1.37). Catalysed by malate dehydrogenase: BN867_05420.
  Oxaloacetate => Phosphoenolpyruvate. ATP + Oxaloacetate <=> ADP + Phosphoenolpyruvate + CO2 (R00341, EC 4.1.1.49). Catalysed by phosphoenolpyruvate carboxykinase (ATP): BN867_09180.
  (S)-Malate <=> Pyruvate + CO2. (S)-Malate + NADP+ <=> Pyruvate + CO2 + NADPH + H+ (R00216, EC 1.1.1.40). Catalysed by malate dehydrogenase (oxaloacetate-decarboxylating)(NADP+): BN867_12800.
